A KEGG organism pathway
Organism: Acetobacter pasteurianus IFO 3283-01 (Prokaryotes > Bacteria > Alphaproteobacteria > Acetobacter)
Genes are placed on KEGG's reference pathway by orthology. The organism may not use every step.

Genes:
  APA01_19020: D-alanine--D-alanine ligase [K01921; EC 6.3.2.4]
  APA01_24990: alanine racemase [K01775; EC 5.1.1.1]
  APA01_18950: UDP-N-acetylmuramoyl-tripeptide--D-alanyl-D-alanine ligase [K01929; EC 6.3.2.10]
  APA01_18960: phospho-N-acetylmuramoyl-pentapeptide-transferase [K01000; EC 2.7.8.13]
  APA01_18990: N-acetylglucosaminyl transferase [K02563; EC 2.4.1.227]

This pathway is Vancomycin resistance - Acetobacter pasteurianus IFO 3283-01.
KEGG pathway apt01502
Class: Human Diseases > Drug resistance: antimicrobial
